SRR9220364.asm1 (Gibbons-Lab/2021_microbiome_course_data): Arginine and proline metabolism
Organism: an organism or community that the file does not name
30 reactions and 20 genes.
The model file names no subsystems; reactions are grouped by the subsystem or pathway that their identifiers have in BiGG, VMH, KEGG or MetaCyc, so a group may be only a fragment of its pathway.

1. 4-aminobutyrate transaminase, EC 2.6.1.19
   4-Aminobutanoate + 2-Oxoglutarate => L-Glutamate + Succinic semialdehyde  (cytosol)
   Genes: k141_9_514

2. N-acetylglutamate synthase, EC 2.3.1.1
   Acetyl-CoA + L-Glutamate => N-Acetyl-L-glutamate + Coenzyme A + H+  (cytosol)
   Genes: k141_9_515 or k141_9_516

3. Acetylglutamate kinase, EC 2.7.2.8
   N-Acetyl-L-glutamate + ATP => N-Acetyl-L-glutamyl 5-phosphate + ADP  (cytosol)
   Genes: k141_9_515

4. N-acetyl-g-glutamyl-phosphate reductase, EC 1.2.1.38
   N-Acetyl-L-glutamate 5-semialdehyde + Nicotinamide adenine dinucleotide phosphate + Phosphate <=> N-Acetyl-L-glutamyl 5-phosphate + H+ + Nicotinamide adenine dinucleotide phosphate - reduced  (cytosol)
   Genes: k141_9_517

5. Acetylornithine transaminase, EC 2.6.1.11
   N2-Acetyl-L-ornithine + 2-Oxoglutarate <=> N-Acetyl-L-glutamate 5-semialdehyde + L-Glutamate  (cytosol)
   Genes: k141_9_514

6. Glutamate 5-kinase, EC 2.7.2.11
   ATP + L-Glutamate => ADP + L-Glutamate 5-phosphate  (cytosol)
   Genes: k141_24_200 or k141_9_477

7. Glutamate-5-semialdehyde dehydrogenase, EC 1.2.1.41
   L-Glutamate 5-phosphate + H+ + Nicotinamide adenine dinucleotide phosphate - reduced => L-Glutamate 5-semialdehyde + Nicotinamide adenine dinucleotide phosphate + Phosphate  (cytosol)
   Genes: k141_9_477

8. L-glutamate 5-semialdehyde dehydratase (spontaneous)
   L-Glutamate 5-semialdehyde => 1-Pyrroline-5-carboxylate + H2O + H+  (cytosol)
   Genes: none (spontaneous)

9. Pyrroline-5-carboxylate reductase, EC 1.5.1.2
   1-Pyrroline-5-carboxylate + 2 H+ + Nicotinamide adenine dinucleotide phosphate - reduced => Nicotinamide adenine dinucleotide phosphate + L-Proline  (cytosol)
   Genes: k141_9_165

10. Pyrroline-5-carboxylate reductase(nadh), EC 1.5.1.2, 1.5.99.8
   1-Pyrroline-5-carboxylate + 2 H+ + Nicotinamide adenine dinucleotide - reduced => Nicotinamide adenine dinucleotide + L-Proline  (cytosol)
   Genes: k141_9_165

11. Ornithine transaminase, EC 2.6.1.13
   2-Oxoglutarate + Ornithine <=> L-Glutamate 5-semialdehyde + L-Glutamate  (cytosol)
   Genes: k141_9_514

12. Glutamate 5 semialdehyde dehydrogenase, EC 1.2.1.41
   L-Glutamate 5-phosphate + H+ + Nicotinamide adenine dinucleotide - reduced => L-Glutamate 5-semialdehyde + Nicotinamide adenine dinucleotide + Phosphate  (cytosol)
   Genes: k141_9_477

13. Succinate-semialdehyde dehydrogenase (NAD), EC 1.2.1.16, 1.2.1.24
   H2O + Nicotinamide adenine dinucleotide + Succinic semialdehyde => 2 H+ + Nicotinamide adenine dinucleotide - reduced + Succinate  (cytosol)
   Genes: k141_24_120

14. Succinate-semialdehyde dehydrogenase (NADP), EC 1.2.1.16, 1.2.1.79
   H2O + Nicotinamide adenine dinucleotide phosphate + Succinic semialdehyde => 2 H+ + Nicotinamide adenine dinucleotide phosphate - reduced + Succinate  (cytosol)
   Genes: k141_24_120

15. Acetylornithine deacetylase, EC 3.5.1.14, 3.5.1.16
   N2-Acetyl-L-ornithine + H2O => Acetate + Ornithine  (cytosol)
   Genes: k141_21_20 or k141_9_516

16. Ornithine carbamoyltransferase, EC 2.1.3.3
   Carbamoyl phosphate + Ornithine <=> L-Citrulline + H+ + Phosphate  (cytosol)
   Genes: k141_9_513

17. Argininosuccinate synthase, EC 6.3.4.5
   L-Aspartate + ATP + L-Citrulline => AMP + N(omega)-(L-Arginino)succinate + H+ + Diphosphate  (cytosol)
   Genes: k141_9_510 or k141_9_511

18. Argininosuccinate lyase, EC 4.3.2.1
   N(omega)-(L-Arginino)succinate <=> L-Arginine + Fumarate  (cytosol)
   Genes: k141_9_100 or k141_9_510

19. L Arginine pyruvate transaminase, EC 2.6.1.84
   L-Arginine + Pyruvate <=> 2-Oxoarginine + L-Alanine  (cytosol)
   Genes: k141_8_19

20. Adenosylmethionine decarboxylase, EC 4.1.1.50
   S-Adenosyl-L-methionine + H+ => S-Adenosylmethioninamine + CO2  (cytosol)

21. Spermidine synthase, EC 2.5.1.16
   S-Adenosylmethioninamine + Putrescine => 5-Methylthioadenosine + H+ + Spermidine  (cytosol)

22. Methylthioadenosine nucleosidase, EC 3.2.2.16, 3.2.2.9
   5-Methylthioadenosine + H2O => 5-Methylthio-D-ribose + Adenine  (cytosol)
   Genes: k141_24_170

23. 5-methylthioribose kinase, EC 2.7.1.100
   5-Methylthio-D-ribose + ATP => 5-Methylthio-5-deoxy-D-ribose 1-phosphate + ADP + H+  (cytosol)

24. 5-methylthioribose-1-phosphate isomerase, EC 5.3.1.23
   5-Methylthio-5-deoxy-D-ribose 1-phosphate <=> 5-Methylthio-5-deoxy-D-ribulose 1-phosphate  (cytosol)

25. 5-Methylthio-5-deoxy-D-ribulose 1-phosphate dehydratase, EC 4.2.1.109
   5-Methylthio-5-deoxy-D-ribulose 1-phosphate => 2,3-diketo-5-methylthio-1-phosphopentane + H2O  (cytosol)

26. Carbamoyl-phosphate synthase (glutamine-hydrolysing), EC 6.3.5.5
   2 ATP + L-Glutamine + H2O + Bicarbonate => 2 ADP + Carbamoyl phosphate + L-Glutamate + 2 H+ + Phosphate  (cytosol)
   Genes: k141_9_331 or k141_9_79 or k141_9_80 or (k141_24_231 and k141_9_80) or (k141_9_79 and k141_9_80)

27. L erythro 4 Hydroxyglutamate2 oxoglutarate aminotransferase, EC 2.6.1.23
   2-Oxoglutarate + L erythro 4 Hydroxyglutamate => 4 Hydroxy 2 oxoglutarate + L-Glutamate  (cytosol)
   Genes: k141_24_199 or k141_8_19

28. L hydroxyproline reductase  NADP, EC 1.5.1.12, 1.5.1.2
   L 1 Pyrroline 3 hydroxy 5 carboxylate + 2 H+ + Nicotinamide adenine dinucleotide phosphate - reduced <=> Trans 4 Hydroxy L proline + Nicotinamide adenine dinucleotide phosphate  (cytosol)
   Genes: k141_9_165

29. Trans-4-Hydroxy-L-proline:NAD+ 5-oxidoreductase Arginine and proline metabolism EC:1.5.1.2, EC 1.5.1.12
   Trans 4 Hydroxy L proline + Nicotinamide adenine dinucleotide <=> L 1 Pyrroline 3 hydroxy 5 carboxylate + 2 H+ + Nicotinamide adenine dinucleotide - reduced  (cytosol)
   Genes: k141_9_165

30. PY5CDHE
   L 1 Pyrroline 3 hydroxy 5 carboxylate + 2 H2O + Nicotinamide adenine dinucleotide phosphate => L erythro 4 Hydroxyglutamate + H+ + Nicotinamide adenine dinucleotide phosphate - reduced  (cytosol)